AC (cumbof/muODE): beta-alanine degradation II
Organism: an organism or community that the file does not name
3 reactions.

1. 3-Oxopropanoate:NAD+ oxidoreductase (decarboxylating, CoA-acetylating), EC 1.2.1.18
   NAD + CoA + 3-Oxopropanoate → CO2 + NADH + Acetyl-CoA  (cytosol)

2. 3-Oxopropanoate:NADP+ oxidoreductase (decarboxylating, CoA-acetylating), EC 1.2.1.18
   NADP + CoA + 3-Oxopropanoate → CO2 + NADPH + Acetyl-CoA  (cytosol)

3. 3-oxopropanoate:NADP+ oxidoreductase (CoA-malonylating), EC 1.2.1.18
   NADP + CoA + 3-Oxopropanoate ⇌ H+ + NADPH + Malonyl-CoA  (cytosol)